One subsystem of AGORA2 Escherichia coli 96 0107, a genome-scale metabolic model of Escherichia coli 96 0107, version 2.01: 4 reactions and 7 genes.

1. Diphosphomevalonate Decarboxylase, Cytosol
   (R)-5-Diphosphomevalonate + ATP -> ADP + CO2 + Isopentenyl diphosphate + phosphate  (cytosol)
   Genes: WP_000137640.1

2. Isopentenyl-Diphosphate D-Isomerase, EC 5.3.3.2
   Isopentenyl diphosphate <-> Dimethylallyl diphosphate  (cytosol)
   Genes: BD89_RS07070 or WP_001192814.1

3. (2E,6E)-farnesyl-diphosphate diphosphate-lyase(alpha-farnesene-forming)
   Farnesyl diphosphate <-> alpha-Farnesene + Diphosphate  (cytosol)
   Genes: BD89_RS09665 or WP_001297933.1

4. Mevalonate Kinase (ATP) Cytosol
   ATP + (R)-mevalonate -> (R)-5-phosphonatomevalonate(3-) + ADP + H+  (cytosol)
   Genes: WP_001219315.1 or BD89_RS09525

Subsystem: Squalene and cholesterol synthesis